Fatty acid oxidation in Homo sapiens (part 1 of 3)
Subsystem of UO_31 (SysBioChalmers/EnzymeConstrained_humanModels), a genome-scale metabolic model of Homo sapiens. It holds 375 reactions and 56 genes.

1. Transport into the Mitochondria (Carnitine)
   ocosatetraenoylcarnitine [cytosol] ⇌ ocosatetraenoylcarnitine [mitochondria]
   Genes: SLC25A20

2. Aldehyde Dehydrogenase (Pristanal, NAD)
   H2O + NAD+ + 2(S)-pristanal → 2 H+ + NADH + pristanic acid  (cytosol)
   Genes: ALDH3A2
   Evidence: PMID 11591435, 8528251

3. Fatty-Acid- Coenzyme A Ligase, EC 6.2.1.3
   ATP + CoA + pristanic acid → AMP + PPi + Pristanoyl Coenzyme A  (cytosol)
   Genes: SLC27A2
   Evidence: PMID 11591435

4. Transport into the Mitochondria (Carnitine)
   eicosanoylcarnitine [cytosol] ⇌ eicosanoylcarnitine [mitochondria]
   Genes: SLC25A20

5. C160 Transport into the Mitochondria
   L-palmitoylcarnitine [cytosol] ⇌ L-palmitoylcarnitine [mitochondria]
   Genes: SLC25A20
   Evidence: PMID 14598172

6. C161 Transport into the Mitochondria, EC 2.3.1.21
   palmitoleoyl-carnitine [cytosol] ⇌ palmitoleoyl-carnitine [mitochondria]
   Genes: SLC25A20

7. C180 Transport into the Mitochondria
   stearoylcarnitine [cytosol] ⇌ stearoylcarnitine [mitochondria]
   Genes: SLC25A20
   Evidence: PMID 14598172

8. Transport of Octadecenoyl Coenzyme A into Mitochondrial Matrix, EC 2.3.1.21
   L-carnitine + oleoyl-CoA ⇌ CoA + octadecenoylcarnitine(5)  (cytosol)
   Genes: CPT1A or CPT1B
   Evidence: PMID 1988962

9. C181 Transport into the Mitochondria, EC 2.3.1.21
   octadecenoylcarnitine(5) [cytosol] ⇌ octadecenoylcarnitine(5) [mitochondria]
   Genes: SLC25A20
   Evidence: PMID 14598172

10. Transport of Octadecenoyl Coenzyme A into Mitochondrial Matrix, EC 2.3.1.21
   CoA + octadecenoylcarnitine(5) ⇌ L-carnitine + oleoyl-CoA  (mitochondria)
   Genes: CPT2
   Evidence: PMID 1528846, 1988962

11. C161 Transport into the Mitochondria, EC 2.3.1.21
   CoA + hexadecenoylcarnitine(9) ⇌ (2E)-hexadecenoyl-CoA + L-carnitine  (mitochondria)
   Genes: CPT2

12. Beta Oxidation Fatty Acid, EC 4.2.1.74
   (2E)-hexadecenoyl-CoA + 4 CoA + 3 FAD + 4 H2O + 4 NAD+ → 4 acetyl-CoA + 3 FADH2 + 4 H+ + 4 NADH + octanoyl-CoA  (mitochondria)
   Genes: ACADM or ACADS

13. Acetyl Coenzyme A C-Acyltransferase, EC 2.3.1.16
   CoA + 3-Oxo-Cis-8-Tetradecenoyl Coenzyme A ⇌ acetyl-CoA + Cis-6-Dodecenoyl Coenzyme A  (mitochondria)
   Genes: HADHA or HADHB or ACAA2
   Evidence: PMID 10407780, 7775433

14. Acyl Coenzyme A Oxidase, EC 1.3.3.6
   O2 + Cis-6-Dodecenoyl Coenzyme A → H2O2 + trans,cis-lauro-2,6-dienoyl-CoA  (mitochondria)
   Genes: ACOX1
   Evidence: PMID 11356164, 7775433

15. Beta Oxidation of Med/Long Chain Fatty Acid, EC 1.3.99.3
   3 CoA + 3 FAD + 3 H2O + 3 NAD+ + octanoyl-CoA → 4 acetyl-CoA + 3 FADH2 + 3 H+ + 3 NADH  (mitochondria)
   Genes: ACADM or ACADS
   Evidence: PMID 2565344, 3035565

16. Trans-Oct-2-Enoyl Coenzyme A Reductase, EC 1.3.1.38
   NADP+ + octanoyl-CoA ⇌ (2E)-octenoyl-CoA + H+ + NADPH  (mitochondria)
   Genes: PECR or MECR
   Evidence: PMID 12654921

17. Acyl-CoA Oxidase, EC 1.3.3.6
   octanoyl-CoA + ubiquinone → (2E)-octenoyl-CoA + ubiquinol  (mitochondria)
   Genes: ACOX3 or ACOX1
   Evidence: PMID 17603022, 1774065, 3597357, 6240978, 7876265

18. Fatty Acid Beta Oxidation (C8->C6), Mitochondrial
   CoA + FAD + H2O + NAD+ + octanoyl-CoA → acetyl-CoA + FADH2 + H+ + hexanoyl-CoA + NADH  (mitochondria)
   Genes: ACADM and ECHS1 and HADH and ACAA2
   Evidence: PMID 20195903, 20490924

19. Trans-Hex-2-Enoyl Coenzyme A Reductase, EC 1.3.1.38
   (2E)-hexenoyl-CoA + H+ + NADPH ⇌ hexanoyl-CoA + NADP+  (mitochondria)
   Genes: PECR or MECR
   Evidence: PMID 12654921

20. Acyl-CoA Oxidase, EC 1.3.3.6
   hexanoyl-CoA + ubiquinone → (2E)-hexenoyl-CoA + ubiquinol  (mitochondria)
   Genes: ACOX3 or ACOX1
   Evidence: PMID 17603022, 1774065, 3597357, 6240978, 7876265

21. Fatty Acid Beta Oxidation (C6:1->C4:0), Mitochondrial
   (2E)-hexenoyl-CoA + CoA + H2O + NAD+ → acetyl-CoA + butyryl-CoA + H+ + NADH  (mitochondria)
   Genes: ECHS1 and HADH and ACAA2
   Evidence: PMID 20195903, 20490924

22. Fatty Acid Beta Oxidation (C4->C2), Mitochondrial
   butyryl-CoA + CoA + FAD + H2O + NAD+ → 2 acetyl-CoA + FADH2 + H+ + NADH  (mitochondria)
   Genes: ACADS and ECHS1 and HADH and ACAA2
   Evidence: PMID 20195903, 20490924

23. Fatty Acid Beta Oxidation (C6->C4), Mitochondrial
   CoA + FAD + H2O + hexanoyl-CoA + NAD+ → acetyl-CoA + butyryl-CoA + FADH2 + H+ + NADH  (mitochondria)
   Genes: ACADM and ECHS1 and HADH and ACAA2
   Evidence: PMID 20195903, 20490924

24. Trans-Hexadec-2-Enoyl Coenzyme A Reductase, EC 1.3.1.38
   NADP+ + palmitoyl-CoA ⇌ (2E)-hexadecenoyl-CoA + H+ + NADPH  (mitochondria)
   Genes: PECR or MECR
   Evidence: PMID 12654921

25. Carnitine Transferase, EC 2.6.1.1
   (9E)-octadecenoylcarnitine + CoA ⇌ (2E)-octadecenoyl-CoA + L-carnitine  (mitochondria)
   Genes: CPT2

26. Beta Oxidation Fatty Acid, EC 4.2.1.74
   (2E)-octadecenoyl-CoA + 5 CoA + 4 FAD + 5 H2O + 5 NAD+ → 5 acetyl-CoA + 4 FADH2 + 5 H+ + 5 NADH + octanoyl-CoA  (mitochondria)
   Genes: ACADM or ACADS

27. Carnitine Transferase
   CoA + Alpha-Linolenyl Carnitine ⇌ L-carnitine + linolenoyl-CoA  (mitochondria)
   Genes: CPT2

28. Carnitine Transferase
   CoA + (9Z,12Z,15Z,18Z,21Z)-tetracosapentaenoylcarnitine ⇌ L-carnitine + (9Z,12Z,15Z,18Z,21Z)-tetracosapentaenoyl-CoA  (mitochondria)
   Genes: CPT2

29. Carnitine Transferase
   CoA + (6Z,9Z,12Z,15Z,18Z)-tetracosapentaenoylcarnitine ⇌ L-carnitine + (6Z,9Z,12Z,15Z,18Z)-tetracosapentaenoyl-CoA  (mitochondria)
   Genes: CPT2

30. Carnitine Transferase, EC 3.6.1.15
   CoA + (9Z,12Z,15Z,18Z)-tetracosatetraenoylcarnitine ⇌ L-carnitine + (9Z,12Z,15Z,18Z)-tetracosatetraenoyl-CoA  (mitochondria)
   Genes: CPT2

31. Transport of 11-Octadecenoyl Carnitine into the Mitochondrial Matrix
   CoA + 11-Octadecenoyl Carnitine ⇌ L-carnitine + 11-Octadecenoyl Coenzyme A  (mitochondria)
   Genes: CPT2

32. Beta Oxidation Fatty Acid, EC 4.2.1.74
   5 CoA + 4 FAD + 5 H2O + 5 NAD+ + 11-Octadecenoyl Coenzyme A → 5 acetyl-CoA + 4 FADH2 + 5 H+ + 5 NADH + octanoyl-CoA  (mitochondria)
   Genes: ACADM or ACADS

33. Fatty Acid Beta Oxidation (C18:1->C16:1), Mitochondrial
   CoA + FAD + H2O + NAD+ + 11-Octadecenoyl Coenzyme A → acetyl-CoA + FADH2 + H+ + NADH + palmitoleoyl-CoA  (mitochondria)
   Genes: ACADVL and HADHA and HADHB
   Evidence: PMID 20195903, 20490924

34. Beta Oxidation Fatty Acid, EC 4.2.1.74
   4 CoA + 3 FAD + 4 H2O + 4 NAD+ + palmitoleoyl-CoA → 4 acetyl-CoA + 3 FADH2 + 4 H+ + 4 NADH + octanoyl-CoA  (mitochondria)
   Genes: ACADM or ACADS

35. Fatty Acid Beta Oxidation (C16:1->C14:1), Mitochondrial
   CoA + FAD + H2O + NAD+ + palmitoleoyl-CoA → acetyl-CoA + FADH2 + H+ + NADH + 7-Tetradecenoyl Coenzyme A  (mitochondria)
   Genes: ACADVL and HADHA and HADHB
   Evidence: PMID 20195903, 20490924

36. Fatty Acid Beta Oxidation (C14:1->C12:1), Mitochondrial
   CoA + FAD + H2O + NAD+ + 7-Tetradecenoyl Coenzyme A → acetyl-CoA + FADH2 + H+ + NADH + 5-Dodecenoyl Coenzyme A  (mitochondria)
   Genes: ACADVL and HADHA and HADHB
   Evidence: PMID 20195903, 20490924

37. Fatty Acid Beta Oxidation (C12:1->C10:1), Mitochondrial
   CoA + FAD + H2O + NAD+ + 5-Dodecenoyl Coenzyme A → acetyl-CoA + FADH2 + H+ + NADH + trans-3-decenoyl-CoA  (mitochondria)
   Genes: ACADM and ECHS1 and HADH and ACAA2
   Evidence: PMID 20195903, 20490924

38. Fatty Acid Beta Oxidation (C14:1->C14:1Oh), Mitochondrial
   FAD + H2O + 7-Tetradecenoyl Coenzyme A → FADH2 + 3-Hydroxy Tetradecenoyl-7 Coenzyme A  (mitochondria)
   Genes: ACADVL and HADHA
   Evidence: PMID 21281499

39. Transport of 3-Hydroxytetradecenoyl Coenzyme A from Mitochondria into Cytosol
   3-Hydroxy Tetradecenoyl-7 Coenzyme A [mitochondria] ⇌ 3-Hydroxy Tetradecenoyl-7 Coenzyme A [cytosol]
   Genes: DBI
   Evidence: PMID 20511713, 11859412, 16908521, 8001684

40. Production of 3-Hydroxytetradecenoyl Carnitine
   L-carnitine + 3-Hydroxy Tetradecenoyl-7 Coenzyme A ⇌ CoA + 3-Hydroxy Tetradecenoyl-7-Carnitine  (cytosol)
   Genes: CPT1A or CPT1B
   Evidence: PMID 21281499

41. Production of 3-Hydroxyhexadecenoylcoa
   FAD + H2O + palmitoleoyl-CoA → FADH2 + 3-Hydroxyhexadecenoyl Coenzyme A  (mitochondria)
   Genes: ACADVL and HADHA
   Evidence: PMID 9510849

42. Transport of 3-Hydroxyhexadecenoylcoa from Mitochondria into the Cytosol
   3-Hydroxyhexadecenoyl Coenzyme A [mitochondria] ⇌ 3-Hydroxyhexadecenoyl Coenzyme A [cytosol]
   Genes: DBI
   Evidence: PMID 20511713, 11859412, 16908521, 8001684

43. Production of 3-Hydroxyhexadecenoylcarnitine
   L-carnitine + 3-Hydroxyhexadecenoyl Coenzyme A ⇌ CoA + 3-Hydroxyhexadecenoylcarnitine  (cytosol)
   Genes: CPT1A or CPT1B

44. Beta Oxidation of Fatty Acid, EC 4.2.1.74
   5 CoA + 2 FAD + 5 H2O + linolenoyl-CoA + 5 NAD+ → 5 acetyl-CoA + 2 FADH2 + 5 H+ + 5 NADH + octanoyl-CoA  (mitochondria)
   Genes: ACADM or ACADS

45. Fatty Acid Beta Oxidation (C18:3->C16:3), Mitochondrial
   CoA + FAD + H2O + linolenoyl-CoA + NAD+ → acetyl-CoA + FADH2 + H+ + NADH + 7,10,13-Hexadecatrienoyl Coenzyme A  (mitochondria)
   Genes: ACADVL and HADHA and HADHB
   Evidence: PMID 20195903, 20490924

46. Fatty Acid Beta Oxidation (C16:3->C14:3), Mitochondrial
   CoA + FAD + H2O + NAD+ + 7,10,13-Hexadecatrienoyl Coenzyme A → acetyl-CoA + FADH2 + H+ + NADH + 5,8,11-Tetradecatrienoyl Coenzyme A  (mitochondria)
   Genes: ACADVL and HADHA and HADHB
   Evidence: PMID 20195903, 20490924

47. Fatty Acid Beta Oxidation (C14:3->C12:3), Mitochondrial
   CoA + FAD + H2O + NAD+ + 5,8,11-Tetradecatrienoyl Coenzyme A → acetyl-CoA + FADH2 + H+ + NADH + 3,6,9-Dodecatrienoyl Coenzyme A  (mitochondria)
   Genes: ACADVL and HADHA and HADHB
   Evidence: PMID 20195903, 20490924

48. Isomerization (C12:3), Mitochondrial
   3,6,9-Dodecatrienoyl Coenzyme A → 2,6,9-Dodecatrienoyl Coenzyme A  (mitochondria)
   Genes: ECI1

49. Fatty Acid Beta Oxidation (C12:3->C10:2), Mitochondrial
   CoA + H2O + NAD+ + 2,6,9-Dodecatrienoyl Coenzyme A → acetyl-CoA + H+ + NADH + 4,7-Decadienoyl Coenzyme A  (mitochondria)
   Genes: ECHS1 and HADH and ACAA2
   Evidence: PMID 20195903, 20490924

50. Fatty Acid Beta Oxidation (C10:2->C10:3), Mitochondrial
   FAD + 4,7-Decadienoyl Coenzyme A → FADH2 + 2,4,7-Decatrienoyl Coenzyme A  (mitochondria)
   Genes: ACADM
   Evidence: PMID 15337167

51. Fatty Acid Beta Oxidation (C10:3->C10:2), Mitochondrial
   H+ + NADPH + 2,4,7-Decatrienoyl Coenzyme A → NADP+ + 3,7-Decadienoyl Coenzyme A  (mitochondria)
   Genes: DECR1
   Evidence: PMID 7818482

52. Isomerization (C10:2), Mitochondrial
   3,7-Decadienoyl Coenzyme A → 2,7-Decadienoyl Coenzyme A  (mitochondria)
   Genes: ECI1

53. Fatty Acid Beta Oxidation (C10:2->C8:1), Mitochondrial
   CoA + H2O + NAD+ + 2,7-Decadienoyl Coenzyme A → acetyl-CoA + H+ + NADH + 5-Octenoyl Coenzyme A  (mitochondria)
   Genes: ECHS1 and HADH and ACAA2
   Evidence: PMID 20195903, 20490924

54. Fatty Acid Beta Oxidation (C8:1->C6:1), Mitochondrial
   CoA + FAD + H2O + NAD+ + 5-Octenoyl Coenzyme A → acetyl-CoA + FADH2 + H+ + NADH + 3-Hexenoyl Coenzyme A  (mitochondria)
   Genes: ACADM and ECHS1 and HADH and ACAA2
   Evidence: PMID 20195903, 20490924

55. Isomerization (C6:1), Mitochondrial
   3-Hexenoyl Coenzyme A → (2E)-hexenoyl-CoA  (mitochondria)
   Genes: ECI1

56. Hydrolysis of 7, 10, 13-Hexadecatrienoylcoa to 7, 10, 13-Hexadecatrienoic Acid, EC 3.1.2.2
   H2O + 7,10,13-Hexadecatrienoyl Coenzyme A → CoA + H+ + (Z,Z,Z)-7,10,13-Hexadecatrienoic Acid  (mitochondria)
   Genes: ACOT7 or ACOT8 or ACOT13 or ACOT2
   Evidence: PMID 11755680

57. Beta Oxidation Fatty Acid, EC 4.2.1.74
   5 CoA + 4 FAD + 5 H2O + 5 NAD+ + oleoyl-CoA → 5 acetyl-CoA + 4 FADH2 + 5 H+ + 5 NADH + octanoyl-CoA  (mitochondria)
   Genes: ACADM or ACADS

58. Arachidonic Acid Transport into the Mitochondria
   arachidonyl-carnitine [cytosol] ⇌ arachidonyl-carnitine [mitochondria]
   Genes: SLC25A20
   Evidence: PMID 14598172

59. Transport into the Mitochondria (Carnitine)
   (7Z,10Z,13Z,16Z,19Z)-docosapentaenoylcarnitine [cytosol] ⇌ (7Z,10Z,13Z,16Z,19Z)-docosapentaenoylcarnitine [mitochondria]
   Genes: SLC25A20

60. Transport into the Mitochondria (Carnitine), EC 3.5.4.12
   (4Z,7Z,10Z,13Z,16Z)-docosapentaenoylcarnitine [cytosol] ⇌ (4Z,7Z,10Z,13Z,16Z)-docosapentaenoylcarnitine [mitochondria]
   Genes: SLC25A20

61. Transport into the Mitochondria (Carnitine)
   eicosatrienoylcarnitine [cytosol] ⇌ eicosatrienoylcarnitine [mitochondria]
   Genes: SLC25A20

62. Transport of 8Z,11Z,14Z,17Z-Eicosatetraenoylcarnitine, Mitochondrial
   (8Z,11Z,14Z,17Z)-eicosatetraenoylcarnitine [cytosol] ⇌ (8Z,11Z,14Z,17Z)-eicosatetraenoylcarnitine [mitochondria]
   Genes: SLC25A20

63. Fatty-Acid- Coenzyme A Ligase, EC 6.2.1.3
   ATP + CoA + elaidate ⇌ (2E)-octadecenoyl-CoA + AMP + PPi  (cytosol)
   Genes: ACSL1
   Evidence: PMID 15292367

64. Carnitine O-Palmitoyltransferase, EC 2.3.1.21
   (2E)-octadecenoyl-CoA + L-carnitine ⇌ (9E)-octadecenoylcarnitine + CoA  (cytosol)
   Genes: CPT1A or CPT1B

65. Transport of (9E)-Octadecenoylcarnitine, Mitochondrial, EC 2.3.1.21
   (9E)-octadecenoylcarnitine [cytosol] ⇌ (9E)-octadecenoylcarnitine [mitochondria]
   Genes: SLC25A20

66. Fatty-Acid- Coenzyme A Ligase, EC 6.2.1.3
   ATP + CoA + Phytanate ⇌ AMP + phytanoyl-CoA + PPi  (cytosol)
   Genes: SLC27A2

67. Beta Oxidation of Long Chain Fatty Acid (Odd Chain), EC 1.3.99.3
   7 CoA + 7 FAD + 7 H2O + heptadecanoyl-CoA + 7 NAD+ → 7 acetyl-CoA + 7 FADH2 + 7 H+ + 7 NADH + propanoyl-CoA  (mitochondria)
   Genes: ACADM
   Evidence: PMID 2565344

68. Beta Oxidation of Fatty Acid, EC 4.2.1.74
   5 CoA + 3 FAD + 5 H2O + linoleoyl-CoA + 5 NAD+ → 5 acetyl-CoA + 3 FADH2 + 5 H+ + 5 NADH + octanoyl-CoA  (mitochondria)
   Genes: ACADM or ACADS

69. Beta Oxidation of Fatty Acid, EC 4.2.1.74
   (6Z,9Z)-octadecadienoyl-CoA + 5 CoA + 3 FAD + 5 H2O + 5 NAD+ → 5 acetyl-CoA + 3 FADH2 + 5 H+ + 5 NADH + octanoyl-CoA  (mitochondria)
   Genes: ACADM or ACADS

70. Beta Oxidation of Long Chain Fatty Acid, EC 4.2.1.74
   CoA + eicosanoyl-CoA + FAD + H2O + NAD+ → acetyl-CoA + FADH2 + H+ + NADH + stearoyl-CoA  (mitochondria)
   Genes: ACADM or ACADS

71. Beta Oxidation of Long Chain Fatty Acid, EC 1.3.99.3
   CoA + FAD + H2O + NAD+ + stearoyl-CoA → acetyl-CoA + FADH2 + H+ + NADH + palmitoyl-CoA  (mitochondria)
   Genes: ACADM or ACADS
   Evidence: PMID 2565344, 3035565

72. Beta Oxidation of Long Chain Fatty Acid, EC 1.3.99.3
   7 CoA + 7 FAD + 7 H2O + 7 NAD+ + palmitoyl-CoA → 8 acetyl-CoA + 7 FADH2 + 7 H+ + 7 NADH  (mitochondria)
   Genes: ACADM or ACADS
   Evidence: PMID 2565344, 3035565

73. Beta Oxidation of Long Chain Fatty Acid, EC 4.2.1.74
   4 CoA + 4 FAD + 4 H2O + 4 NAD+ + palmitoyl-CoA → 4 acetyl-CoA + 4 FADH2 + 4 H+ + 4 NADH + octanoyl-CoA  (mitochondria)
   Genes: ACADM or ACADS

74. Palmitoyl Coenzyme A:Oxygen 2-Oxidoreductase, EC 1.3.99.3
   palmitoyl-CoA + ubiquinone → (2E)-hexadecenoyl-CoA + ubiquinol  (mitochondria)
   Genes: ACADVL or ACOX3 or ACADM or ACOX1
   Evidence: PMID 17603022, 1774065, 3597357, 6240978, 7876265

75. Fatty Acid Beta Oxidation (C16->C14), Mitochondrial
   CoA + FAD + H2O + NAD+ + palmitoyl-CoA → acetyl-CoA + FADH2 + H+ + myristoyl-CoA + NADH  (mitochondria)
   Genes: ACADVL and HADHA and HADHB
   Evidence: PMID 20195903, 20490924

76. Beta Oxidation of Long Chain Fatty Acid, EC 1.3.99.3
   6 CoA + 6 FAD + 6 H2O + myristoyl-CoA + 6 NAD+ → 7 acetyl-CoA + 6 FADH2 + 6 H+ + 6 NADH  (mitochondria)
   Genes: ACADM or ACADS
   Evidence: PMID 2565344

77. Trans-Tetradec-2-Enoyl Coenzyme A Reductase, EC 1.3.1.38
   myristoyl-CoA + NADP+ ⇌ (2E)-tetradecenoyl-CoA + H+ + NADPH  (mitochondria)
   Genes: PECR or MECR
   Evidence: PMID 12654921

78. Acyl-CoA Oxidase, EC 1.3.3.6
   myristoyl-CoA + ubiquinone → (2E)-tetradecenoyl-CoA + ubiquinol  (mitochondria)
   Genes: ACOX3 or ACOX1
   Evidence: PMID 17603022, 1774065, 3597357, 6240978, 7876265

79. Fatty Acid Beta Oxidation (C14->C12), Mitochondrial
   CoA + FAD + H2O + myristoyl-CoA + NAD+ → acetyl-CoA + FADH2 + H+ + lauroyl-CoA + NADH  (mitochondria)
   Genes: ACADVL and HADHA and HADHB
   Evidence: PMID 20195903, 20490924

80. Trans-Dodec-2-Enoyl Coenzyme A Reductase, EC 1.3.1.38
   lauroyl-CoA + NADP+ ⇌ (2E)-dodecenoyl-CoA + H+ + NADPH  (mitochondria)
   Genes: PECR or MECR
   Evidence: PMID 12654921

81. Acyl-CoA Oxidase, EC 1.3.3.6
   lauroyl-CoA + ubiquinone → (2E)-dodecenoyl-CoA + ubiquinol  (mitochondria)
   Genes: ACOX3 or ACOX1
   Evidence: PMID 17603022, 1774065, 3597357, 6240978, 7876265

82. Fatty Acid Beta Oxidation (C12->C10), Mitochondrial
   CoA + FAD + H2O + lauroyl-CoA + NAD+ → acetyl-CoA + decanoyl-CoA + FADH2 + H+ + NADH  (mitochondria)
   Genes: ACADM and ECHS1 and HADH and ACAA2
   Evidence: PMID 20195903, 20490924

83. Trans-Dec-2-Enoyl Coenzyme A Reductase, EC 1.3.1.38
   decanoyl-CoA + NADP+ ⇌ (2E)-decenoyl-CoA + H+ + NADPH  (mitochondria)
   Genes: PECR or MECR
   Evidence: PMID 12654921

84. Fatty Acid Beta Oxidation (C10:1->C8), Mitochondrial
   (2E)-decenoyl-CoA + CoA + H2O + NAD+ → acetyl-CoA + H+ + NADH + octanoyl-CoA  (mitochondria)
   Genes: ECHS1 and HADH and ACAA2
   Evidence: PMID 20195903, 20490924

85. Acyl-CoA Oxidase, EC 1.3.3.6
   decanoyl-CoA + ubiquinone → (2E)-decenoyl-CoA + ubiquinol  (mitochondria)
   Genes: ACOX3 or ACOX1
   Evidence: PMID 17603022, 1774065, 3597357, 6240978, 7876265

86. Fatty Acid Beta Oxidation (C10->Ohc10), Mitochondrial
   decanoyl-CoA + FAD + H2O → (S)-hydroxydecanoyl-CoA + FADH2  (mitochondria)
   Genes: ACADM and ECHS1
   Evidence: PMID 1730577, 1912723, 7318031

87. Transport of (S)-3-Hydroxydecanoyl Coenzyme A from Mitochondria into the Cytosol
   (S)-hydroxydecanoyl-CoA [mitochondria] ⇌ (S)-hydroxydecanoyl-CoA [cytosol]
   Genes: DBI
   Evidence: PMID 20511713, 11859412, 16908521, 8001684

88. Production of 3-Ohdecanoylcarnitinec
   L-carnitine + (S)-hydroxydecanoyl-CoA ⇌ CoA + 3-Hydroxydecanoylcarnitine  (cytosol)
   Genes: CPT1A or CPT1B

89. Fatty Acid Beta Oxidation (C10->C8), Mitochondrial
   CoA + decanoyl-CoA + FAD + H2O + NAD+ → acetyl-CoA + FADH2 + H+ + NADH + octanoyl-CoA  (mitochondria)
   Genes: ACADM and ECHS1 and HADH and ACAA2
   Evidence: PMID 20195903, 20490924

90. Fatty Acid Beta Oxidation (C12->Ohc12), Mitochondrial
   FAD + H2O + lauroyl-CoA → (S)-3-hydroxydodecanoyl-CoA + FADH2  (mitochondria)
   Genes: ACADM and ECHS1
   Evidence: PMID 1730577

91. Transport of (S)-3-Hydroxydodecanoyl Coenzyme A from Mitochondria into the Cytosol
   (S)-3-hydroxydodecanoyl-CoA [mitochondria] ⇌ (S)-3-hydroxydodecanoyl-CoA [cytosol]
   Genes: DBI
   Evidence: PMID 20511713, 11859412, 16908521, 8001684

92. Production of 3-Ohdodecanoylcarnitinec
   L-carnitine + (S)-3-hydroxydodecanoyl-CoA ⇌ CoA + 3-Hydroxydodecanoylcarnitine  (cytosol)
   Genes: CPT1A or CPT1B

93. Fatty Acid Beta Oxidation (C14->C14Oh), Mitochondrial
   FAD + H2O + myristoyl-CoA → (S)-3-hydroxytetradecanoyl-CoA + FADH2  (mitochondria)
   Genes: ACADVL and HADHA
   Evidence: PMID 11427448

94. Transport of (S)-3-Hydroxytetradecanoyl Coenzyme A from Mitochondria into the Cytosol
   (S)-3-hydroxytetradecanoyl-CoA [mitochondria] ⇌ (S)-3-hydroxytetradecanoyl-CoA [cytosol]
   Genes: DBI
   Evidence: PMID 20511713, 11859412, 16908521, 8001684

95. Production of 3-Hydroxytetradecanoylcarnitine
   L-carnitine + (S)-3-hydroxytetradecanoyl-CoA ⇌ CoA + 3-Hydroxy-Tetradecanoyl Carnitine  (cytosol)
   Genes: CPT1A or CPT1B

96. Fatty Acid Beta Oxidation (C16->C16Oh), Mitochondrial
   FAD + H2O + palmitoyl-CoA → FADH2 + 3-Hydroxyhexadecanoyl Coenzyme A  (mitochondria)
   Genes: ACADVL and HADHA
   Evidence: PMID 9510849

97. Transport of 3-Hydroxyhexadecanoylcoa from Mitochondria into the Cytosol
   3-Hydroxyhexadecanoyl Coenzyme A [mitochondria] ⇌ 3-Hydroxyhexadecanoyl Coenzyme A [cytosol]
   Genes: DBI
   Evidence: PMID 20511713, 11859412, 16908521, 8001684

98. Production of 3-Hydroxyhexadecanoylcarnitinec
   L-carnitine + 3-Hydroxyhexadecanoyl Coenzyme A ⇌ CoA + 3-Hydroxyhexadecanoylcarnitine  (cytosol)
   Genes: CPT1A or CPT1B

99. Fatty Acid Beta Oxidation (C18->C18Oh), Mitochondrial
   FAD + H2O + stearoyl-CoA → FADH2 + (S)-3-Hydroxyoctadecanoyl Coenzyme A  (mitochondria)
   Genes: ACADVL and HADHA
   Evidence: PMID 11751554

100. Transport of (S)-3-Hydroxyoctadecanoyl Coenzyme A from Mitochondria into the Cytosol
   (S)-3-Hydroxyoctadecanoyl Coenzyme A [mitochondria] ⇌ (S)-3-Hydroxyoctadecanoyl Coenzyme A [cytosol]
   Genes: DBI
   Evidence: PMID 20511713, 11859412, 16908521, 8001684

101. Production of 3-Hydroxyoctadecanoylcarnitine
   L-carnitine + (S)-3-Hydroxyoctadecanoyl Coenzyme A ⇌ CoA + 3-Hydroxyoctadecanoyl Carnitine  (cytosol)
   Genes: CPT1A or CPT1B
   Evidence: PMID 7977144

102. Beta Oxidation of Fatty Acid, EC 4.2.1.74
   CoA + dihomo-gamma-linolenoyl-CoA + FAD + H2O + NAD+ → acetyl-CoA + FADH2 + gamma-linolenoyl-CoA + H+ + NADH  (mitochondria)
   Genes: ACADM or ACADS

103. Beta Oxidation of Fatty Acid, EC 4.2.1.74
   5 CoA + gamma-linolenoyl-CoA + 5 H2O + 5 NAD+ + 2 O2 → 5 acetyl-CoA + 5 H+ + 2 H2O2 + 5 NADH + octanoyl-CoA  (mitochondria)
   Genes: ACADM or ACADS

104. Fatty Acid Beta Oxidation (C18:3->C16:3), Mitochondrial
   CoA + FAD + gamma-linolenoyl-CoA + H2O + NAD+ → acetyl-CoA + FADH2 + H+ + NADH + 4,7,10-Hexadecatrienoyl Coenzyme A  (mitochondria)
   Genes: ACADVL and HADHA and HADHB
   Evidence: PMID 20195903, 20490924

105. Fatty Acid Beta Oxidation (C16:3->C16:4), Mitochondrial
   FAD + 4,7,10-Hexadecatrienoyl Coenzyme A → FADH2 + 2,4,7,10-Hexadecatetraenoyl Coenzyme A  (mitochondria)
   Genes: ACADVL

106. Fatty Acid Beta Oxidation (C16:4->C16:3), Mitochondrial
   H+ + NADPH + 2,4,7,10-Hexadecatetraenoyl Coenzyme A → NADP+ + 3,7,10-Hexadecatrienoyl Coenzyme A  (mitochondria)
   Genes: DECR1
   Evidence: PMID 7818482

107. Isomerization (C16:3), Mitochondrial
   3,7,10-Hexadecatrienoyl Coenzyme A → 2,7,10-Hexadecatrienoyl Coenzyme A  (mitochondria)
   Genes: ECI1

108. Fatty Acid Beta Oxidation (C16:3->C14:2), Mitochondrial
   CoA + H2O + NAD+ + 2,7,10-Hexadecatrienoyl Coenzyme A → acetyl-CoA + H+ + NADH + 5,8-Tetradecadienoyl Coenzyme A  (mitochondria)
   Genes: HADHA and HADHB
   Evidence: PMID 20195903, 20490924

109. Fatty Acid Beta Oxidation (C14:2->C12:2), Mitochondrial
   CoA + FAD + H2O + NAD+ + 5,8-Tetradecadienoyl Coenzyme A → acetyl-CoA + FADH2 + H+ + NADH + 3,6-Dodecadienoyl Coenzyme A  (mitochondria)
   Genes: ACADVL and HADHA and HADHB
   Evidence: PMID 20195903, 20490924

110. Isomerization (C12:2), Mitochondrial
   3,6-Dodecadienoyl Coenzyme A → 2,6-Dodecadienoyl Coenzyme A  (mitochondria)
   Genes: ECI1

111. Fatty Acid Beta Oxidation (C12:2->C10:1), Mitochondrial
   CoA + H2O + NAD+ + 2,6-Dodecadienoyl Coenzyme A → 4-cis-decenoyl-CoA + acetyl-CoA + H+ + NADH  (mitochondria)
   Genes: ECHS1 and HADH and ACAA2
   Evidence: PMID 20195903, 20490924

112. Acyl Coenzyme A Oxidase, EC 1.3.3.6
   4-cis-decenoyl-CoA + O2 → 2-trans-4-cis-decadienoyl-CoA + H2O2  (mitochondria)
   Genes: ACOX1
   Evidence: PMID 11356164, 7775433

113. Reduction (C10:2->C10:1), Mitochondrial
   2-trans-4-cis-decadienoyl-CoA + H+ + NADPH → NADP+ + trans-3-decenoyl-CoA  (mitochondria)
   Genes: DECR1
   Evidence: PMID 7818482

114. Beta Oxidation Fatty Acid, EC 4.2.1.74
   (8Z,11Z,14Z,17Z)-eicosatetraenoyl-CoA + CoA + FAD + H2O + NAD+ → (6Z,9Z,12Z,15Z)-octadecatetraenoyl-CoA + acetyl-CoA + FADH2 + H+ + NADH  (mitochondria)
   Genes: ACADM or ACADS

115. Beta Oxidation of Fatty Acid, EC 4.2.1.74
   (6Z,9Z,12Z,15Z)-octadecatetraenoyl-CoA + 5 CoA + FAD + 5 H2O + 5 NAD+ → 5 acetyl-CoA + FADH2 + 5 H+ + 5 NADH + octanoyl-CoA  (mitochondria)
   Genes: ACADM or ACADS

116. Fatty Acid Beta Oxidation (C18:4->C16:4), Mitochondrial
   (6Z,9Z,12Z,15Z)-octadecatetraenoyl-CoA + CoA + FAD + H2O + NAD+ → acetyl-CoA + FADH2 + H+ + NADH + 4,7,10,13-Hexadecatetraenoyl Coenzyme A  (mitochondria)
   Genes: ACADVL and HADHA and HADHB
   Evidence: PMID 20195903, 20490924

117. Fatty Acid Beta Oxidation (C16:4->C16:5), Mitochondrial
   FAD + 4,7,10,13-Hexadecatetraenoyl Coenzyme A → FADH2 + 2,4,7,10,13-Hexadecapentaenoyl Coenzyme A  (mitochondria)
   Genes: ACADVL

118. Fatty Acid Beta Oxidation (C16:5->C16:4), Mitochondrial
   H+ + NADPH + 2,4,7,10,13-Hexadecapentaenoyl Coenzyme A → NADP+ + 3,7,10,13-Hexadecatetraenoyl Coenzyme A  (mitochondria)
   Genes: DECR1
   Evidence: PMID 7818482

119. Isomerization (C16:4), Mitochondrial
   3,7,10,13-Hexadecatetraenoyl Coenzyme A → 2,7,10,13-Hexadecatetraenoyl Coenzyme A  (mitochondria)
   Genes: ECI1

120. Fatty Acid Beta Oxidation (C16:4->C14:3), Mitochondrial
   CoA + H2O + NAD+ + 2,7,10,13-Hexadecatetraenoyl Coenzyme A → acetyl-CoA + H+ + NADH + 5,8,11-Tetradecatrienoyl Coenzyme A  (mitochondria)
   Genes: HADHA and HADHB
   Evidence: PMID 20195903, 20490924

121. Beta Oxidation of Long Chain Fatty Acid, EC 4.2.1.74
   (7Z,10Z,13Z,16Z)-docosatetraenoyl-CoA + CoA + FAD + H2O + NAD+ → acetyl-CoA + arachidonyl-CoA + FADH2 + H+ + NADH  (mitochondria)
   Genes: ACADM or ACADS

122. Beta Oxidation of Long Chain Fatty Acid, EC 1.3.99.3
   arachidonyl-CoA + 9 CoA + 5 FAD + 9 H2O + 9 NAD+ → 10 acetyl-CoA + 5 FADH2 + 9 H+ + 9 NADH  (mitochondria)
   Genes: ACADM or ACADS
   Evidence: PMID 2565344, 3035565

123. Beta Oxidation of Long Chain Fatty Acid, EC 4.2.1.74
   (4Z,7Z,10Z,13Z,16Z)-docosapentaenoyl-CoA + CoA + H2O + NAD+ + O2 → (5Z,8Z,11Z,14Z,17Z)-eicosapentaenoyl-CoA + acetyl-CoA + H+ + H2O2 + NADH  (mitochondria)
   Genes: ACADM or ACADS

124. Beta Oxidation of Fatty Acid, EC 4.2.1.74
   (5Z,8Z,11Z,14Z,17Z)-eicosapentaenoyl-CoA + CoA + H2O + NAD+ → (6Z,9Z,12Z,15Z)-octadecatetraenoyl-CoA + acetyl-CoA + H+ + NADH  (mitochondria)
   Genes: ACADM or ACADS

125. Beta Oxidation of Long Chain Fatty Acid, EC 4.2.1.74
   (4Z,7Z,10Z,13Z,16Z,19Z)-docosahexaenoyl-CoA + CoA + H2O + NAD+ → (5Z,8Z,11Z,14Z,17Z)-eicosapentaenoyl-CoA + acetyl-CoA + H+ + NADH  (mitochondria)
   Genes: ACADM or ACADS
   Evidence: PMID 2565344, 3035565

126. Beta Oxidation of Long Chain Fatty Acid, EC 4.2.1.74
   (15Z)-tetracosenoyl-CoA + 3 CoA + 3 H2O + 3 NAD+ + 3 O2 → 3 acetyl-CoA + 3 H+ + 3 H2O2 + 3 NADH + oleoyl-CoA  (peroxisome)
   Genes: (ACAA1 and HSD17B4 and ACOX1) or (ACAA1 and EHHADH and ACOX1)

127. Acetyl Coenzyme A C-Acyltransferase, EC 2.3.1.16
   3-oxo-all-cis-6,9,12,15,18-tetracosapentaenoyl-CoA + CoA + 2 H+ ⇌ acetyl-CoA + (7Z,10Z,13Z,16Z)-docosatetraenoyl-CoA  (peroxisome)
   Genes: ACAA1
   Evidence: PMID 11734209

128. Beta Oxidation of Long Chain Fatty Acid, EC 4.2.1.74
   CoA + H2O + NAD+ + O2 + (7Z,10Z,13Z,16Z)-docosatetraenoyl-CoA → acetyl-CoA + arachidonyl-CoA + H+ + H2O2 + NADH  (peroxisome)
   Genes: (ACAA1 and HSD17B4 and ACOX1) or (ACAA1 and EHHADH and ACOX1)

129. Palmitoyl Coenzyme A:L-Carnitine O-Palmitoyltransferase, EC 2.3.1.21
   arachidonyl-CoA + L-carnitine → CoA + arachidonyl-carnitine  (peroxisome)
   Genes: CPT1A and CPT2
   Evidence: PMID 1735445, 1988962, 2355017, 6361812, 7892212